S-adenosyl-L-methionine cycle II in Bifidobacterium longum NCC2705
Subsystem of Generated by homology with MetaCyc database (JunGeng/Microbiota-D3), a genome-scale metabolic model of Bifidobacterium longum NCC2705. It holds 3 reactions and 3 genes.

reaction | equation | compartment | EC | gene rule | PMID
S-adenosylhomocysteine hydrolase;adenosylhomocysteinase | S-adenosyl-L-homocysteine + H2O → adenosine + L-homocysteine | system | 3.3.1.1 | NP_696286.1 | -
cobalamin-independent homocysteine transmethylase;cobalamin-independent methionine synthase;5-methyltetrahydropteroyltriglutamate:homocysteine S-methyltransferase;homocysteine methyltransferase | 5-methyltetrahydropteroyl tri-L-glutamate + L-homocysteine ⇌ tetrahydropteroyl tri-L-glutamate + L-methionine | system | 2.1.1.14 | NP_695977.1 | -
methionine adenosyltransferase;S-adenosylmethionine synthetase;S-adenosylmethionine synthase | ATP + L-methionine + H2O → diphosphate + phosphate + S-Adenosyl-L-methionine | system | 2.5.1.6 | NP_696933.1 | -